Reactions with no subsystem in Enterobacter hormaechei YT2
Subsystem of AGORA2 Enterobacter hormaechei YT2, a genome-scale metabolic model of Enterobacter hormaechei YT2, version 2.01. It holds 33 reactions and 19 genes.

1. ATP synthase (four protons for one ATP), periplasmatic
   ADP [cytosol] + 4 H+ [periplasm] + phosphate [cytosol] → ATP [cytosol] + H2O [cytosol] + 3 H+ [cytosol]

2. cytochrome oxidase bd (ubiquinol-8: 2 protons), periplasmatic
   2 H+ [cytosol] + 0.5 O2 [cytosol] + Ubiquinol-8 [cytosol] → H2O [cytosol] + 2 H+ [periplasm] + Ubiquinone-8 [cytosol]

3. formate dehydrogenase (quinone-8: 2 protons), periplasmatic
   Formate [cytosol] + 3 H+ [cytosol] + Ubiquinone-8 [cytosol] → CO2 [cytosol] + 2 H+ [periplasm] + Ubiquinol-8 [cytosol]

4. FMNH2-dependent monooxygenase, EC 1.14.14.5
   Reduced FMN + Isethionic acid + O2 → FMN + glycolaldehyde + H2O + H+ + Sulfite  (cytosol)
   Genes: g.25881.CDS.3558

5. FMNH2-dependent monooxygenase (methanesulfonate), EC 1.14.14.34, 1.14.14.5, 1.14.14.
   Reduced FMN + methanesulfonate + O2 → formaldehyde + FMN + H2O + H+ + Sulfite  (cytosol)
   Genes: g.25881.CDS.3558

6. FMNH2-dependent monooxygenase (ethanesulfonate)
   ethanesulfonate + Reduced FMN + O2 → Acetaldehyde + FMN + H2O + H+ + Sulfite  (cytosol)
   Genes: g.25881.CDS.3558

7. FMNH2-dependent monooxygenase (butanesulfonate), EC 1.14.14.5
   butanesulfonate + Reduced FMN + O2 → Butanal + FMN + H2O + H+ + Sulfite  (cytosol)
   Genes: g.25881.CDS.3558

8. FMN-dependent monooxygenase (hexanesulfonate)
   Reduced FMN + hexanesulfonate + O2 → FMN + H2O + H+ + hexanal + Sulfite  (cytosol)
   Genes: g.25881.CDS.3558

9. FMNH2-dependent monooxygenase (sulfoacetate)
   Reduced FMN + O2 + sulfoacetate → FMN + glyoxylate + H2O + H+ + Sulfite  (cytosol)
   Genes: g.25881.CDS.3558

10. Fe2 NAD oxidoreductase
   2 Fe2+ + H+ + NAD+ ⇌ 2 Fe3+ + NADH  (cytosol)
   Genes: g.25881.CDS.3851

11. biomass394
   0.0030965 10-Formyltetrahydrofolate + 0.0030965 2-Demethylmenaquinone 8 + 0.0030965 5-Methyltetrahydrofolate + 0.0030965 acyl carrier protein + 0.025011 Peptidoglycan polymer (n subunits) + 0.0030965 Adenosylcobalamin + 0.42793 L-alanine + 0.0030965 S-Adenosyl-L-methionine + 0.2467 L-arginine + 0.20083 L-asparagine + 0.20083 L-aspartate + 40.1102 ATP + 0.0030965 calcium(2+) + 0.0030965 Chloride + 0.010648 cardiolipin (tetraoctadecanoyl, n-C18:0) + 0.010648 cardiolipin (14-methyl-hexadecanoyl, anteiso-C17) + 0.010648 cardiolipin (15-methyl-hexadecanoyl, iso-C17) + 0.0030965 CoA + 0.0030965 Co2+ + 0.025011 core oligosaccharide lipid A + 0.084104 CTP + 0.0030965 Cu2+ + 0.076146 L-cysteine + 0.014246 dATP + 0.017793 dCTP + 0.017793 dGTP + DNA replication + 0.02504 dTDP-L-rhamnose + 0.014246 dTTP + 0.0030965 FAD + 0.0030965 Fe2+ + 0.0030965 Fe3+ + 0.21909 L-glutamine + 0.21909 L-glutamate + 0.50987 Glycine + 0.0030965 Reduced glutathione + 0.13541 GTP + 35.5403 H2O + 0.079264 L-histidine + 0.2418 L-isoleucine + 0.0030965 potassium + 0.02504 KDO(2)-lipid IV(A) with laurate + 0.37539 L-leucine + 0.28544 L-lysine + 0.1278 L-methionine + 0.0030965 magnesium + 0.0030965 Mn2+ + 0.0030965 Menaquinone 8 + 0.0030965 NAD+ + 0.0030965 NADP+ + 0.010648 phosphatidylethanolamine (dioctadecanoyl, n-C18:0) + 0.010648 Phosphatidylethanolamine (14-methyl-hexadecanoyl, anteiso-C17) + 0.010648 Phosphatidylethanolamine (15-methyl-hexadecanoyl, iso-C17) + 0.010648 Phosphatidylglycerol (dioctadecanoyl, n-C18:0) + 0.010648 Phosphatidylglycerol (14-methyl-hexadecanoyl, anteiso-C17) + 0.010648 Phosphatidylglycerol (15-methyl-hexadecanoyl, iso-C17) + 0.15452 L-phenylalanine + 0.0030965 Protoheme + 0.18435 L-proline + Protein biosynthesis + 0.0030965 Putrescine + 0.0030965 Pyridoxal 5-phosphate + 0.0030965 Ubiquinone-8 + 0.0030965 Riboflavin + RNA transcription + 0.17946 L-serine + 0.0030965 Siroheme + 0.0030965 sulfate + 0.0030965 Spermidine + 0.0030965 5,6,7,8-Tetrahydrofolate + 0.0030965 Thiamine diphosphate + 0.21107 L-threonine + 0.047202 L-tryptophan + 0.12068 L-tyrosine + 0.025011 Undecaprenyl diphosphate + 0.090832 UTP + 0.35223 L-valine + 0.0030965 Zinc → 0.025011 Peptidoglycan polymer (n-1 subunits) + 40 ADP + 0.0030965 apoprotein + Produced biomass + 0.0030965 Cobinamide + 0.0030965 5,6-Dimethylbenzimidazole + 40 H+ + 39.9969 phosphate + 0.4846 Diphosphate  (cytosol)

12. flavin reductase (NAD), EC 1.5.1.36, 1.5.1.41
   H+ + NADH + Riboflavin → NAD+ + Reduced riboflavin  (cytosol)
   Genes: g.25881.CDS.1830

13. frdo, EC 1.18.1.2
   Reduced ferredoxin + NADP+ → Oxidized ferredoxin + H+ + NADPH  (cytosol)
   Genes: g.25881.CDS.4317

14. hydrogenase (ubiquinone-8: 2 protons), periplasmatic
   Hydrogen [cytosol] + 2 H+ [cytosol] + Ubiquinone-8 [cytosol] → 2 H+ [periplasm] + Ubiquinol-8 [cytosol]

15. NADH dehydrogenase (ubiquinone-8 ), EC 1.6.5.3
   H+ + NADH + Ubiquinone-8 → NAD+ + Ubiquinol-8  (cytosol)
   Genes: g.25881.CDS.3398 or g.25881.CDS.1033

16. NADH dehydrogenase (ubiquinone-8 & 3.5 protons), periplasmatic
   4.5 H+ [cytosol] + NADH [cytosol] + Ubiquinone-8 [cytosol] → 3.5 H+ [periplasm] + NAD+ [cytosol] + Ubiquinol-8 [cytosol]

17. Nitrate reductase (Ubiquinol-8), periplasmatic
   2 H+ [cytosol] + Nitrate [cytosol] + Ubiquinol-8 [cytosol] → H2O [cytosol] + 2 H+ [periplasm] + Nitrite [cytosol] + Ubiquinone-8 [cytosol]

18. nitrite Reductase (NADH), EC 1.7.1.15
   5 H+ + 3 NADH + Nitrite → 2 H2O + 3 NAD+ + Ammonium  (cytosol)
   Genes: 1259823.3.1334_49.peg or 1259823.3.3551_52.peg or 1259823.3.3552_49.peg

19. Nitrite reductase (NADP), EC 1.7.1.4
   5 H+ + 3 NADPH + Nitrite → 2 H2O + 3 NADP+ + Ammonium  (cytosol)
   Genes: 1259823.3.1334_49.peg or 1259823.3.3551_52.peg or 1259823.3.3552_49.peg

20. Nitrate reductase (ferredoxin)
   Reduced ferredoxin + Nitrate → Oxidized ferredoxin + H2O + Nitrite  (cytosol)
   Genes: 1259823.3.1335.peg

21. Cytochrome oxidase, proton pump (Menaquinol), periplasmatic
   4 H+ [cytosol] + Menaquinol 8 [cytosol] + 0.5 O2 [cytosol] → H2O [cytosol] + 4 H+ [periplasm] + Menaquinone 8 [cytosol]

22. NADH dehydrogenase (menaquinone-8 & 0 protons), EC 1.6.5.3
   H+ + Menaquinone 8 + NADH → Menaquinol 8 + NAD+  (cytosol)
   Genes: g.25881.CDS.3398 or g.25881.CDS.1033

23. cytochrome oxidase bd (menaquinol-8: 2 protons), periplasmatic
   2 H+ [cytosol] + Menaquinol 8 [cytosol] + 0.5 O2 [cytosol] → H2O [cytosol] + 2 H+ [periplasm] + Menaquinone 8 [cytosol]

24. Dimethyl sulfoxide reductase (Menaquinol 8), EC 1.8.5.3
   Dimethyl sulfoxide + Menaquinol 8 → Dimethyl sulfide + H2O + Menaquinone 8  (cytosol)
   Genes: (g.25881.CDS.3441 or g.25881.CDS.4296 or g.25881.CDS.310) and (g.25881.CDS.4031 or g.25881.CDS.609 or g.25881.CDS.3315) and (g.25881.CDS.3154 or g.25881.CDS.3965 or g.25881.CDS.442)

25. Dimethyl sulfoxide reductase (Menaquinol), periplasmatic
   Dimethyl sulfoxide [periplasm] + Menaquinol 8 [cytosol] → Dimethyl sulfide [periplasm] + H2O [periplasm] + Menaquinone 8 [cytosol]

26. Nitrate reductase (Menaquinol-8), periplasmatic
   2 H+ [cytosol] + Menaquinol 8 [cytosol] + Nitrate [cytosol] → H2O [cytosol] + 2 H+ [periplasm] + Menaquinone 8 [cytosol] + Nitrite [cytosol]

27. Trimethylamine N-oxide reductase (menaquinol 8), EC 1.6.6.9
   H+ + Menaquinol 8 + Trimethylamine N-oxide → H2O + Menaquinone 8 + trimethylamine  (cytosol)
   Genes: (g.25881.CDS.310 or g.25881.CDS.4296 or g.25881.CDS.3441) and (g.25881.CDS.3965 or g.25881.CDS.442 or g.25881.CDS.3154) and (g.25881.CDS.609 or g.25881.CDS.4031 or g.25881.CDS.3315)

28. Trimethylamine-N-oxide reductase (Menaquinol), periplasmatic
   H+ [periplasm] + Menaquinol 8 [cytosol] + Trimethylamine N-oxide [periplasm] → H2O [periplasm] + Menaquinone 8 [cytosol] + trimethylamine [periplasm]

29. Dimethyl sulfoxide reductase (Demethylmenaquinol 8), EC 1.8.5.3
   2-Demethylmenaquinol 8 + Dimethyl sulfoxide → 2-Demethylmenaquinone 8 + Dimethyl sulfide + H2O  (cytosol)
   Genes: (g.25881.CDS.4296 or g.25881.CDS.310 or g.25881.CDS.3441) and (g.25881.CDS.3315 or g.25881.CDS.609 or g.25881.CDS.4031) and (g.25881.CDS.3965 or g.25881.CDS.442 or g.25881.CDS.3154)

30. NADH dehydrogenase (demethylmenaquinone-8 & 0 protons), EC 1.6.5.3
   2-Demethylmenaquinone 8 + H+ + NADH → 2-Demethylmenaquinol 8 + NAD+  (cytosol)
   Genes: g.25881.CDS.3398 or g.25881.CDS.1033

31. Dimethyl sulfoxide reductase (2-demethylmenaquinone), periplasmatic
   2-Demethylmenaquinol 8 [cytosol] + Dimethyl sulfoxide [periplasm] → 2-Demethylmenaquinone 8 [cytosol] + Dimethyl sulfide [periplasm] + H2O [periplasm]

32. Trimethylamine N-oxide reductase (demethylmenaquinol 8), EC 1.6.6.9
   2-Demethylmenaquinol 8 + H+ + Trimethylamine N-oxide → 2-Demethylmenaquinone 8 + H2O + trimethylamine  (cytosol)
   Genes: (g.25881.CDS.442 or g.25881.CDS.3965 or g.25881.CDS.3154) and (g.25881.CDS.3315 or g.25881.CDS.609 or g.25881.CDS.4031) and (g.25881.CDS.3441 or g.25881.CDS.310 or g.25881.CDS.4296)

33. Trimethylamine-N-oxide reductase (2-demethylmenaquinone), periplasmatic
   2-Demethylmenaquinol 8 [cytosol] + H+ [periplasm] + Trimethylamine N-oxide [periplasm] → 2-Demethylmenaquinone 8 [cytosol] + H2O [periplasm] + trimethylamine [periplasm]

Genes: g.25881.CDS.3441, g.25881.CDS.4296, g.25881.CDS.310, g.25881.CDS.4031, g.25881.CDS.609, g.25881.CDS.3315, g.25881.CDS.3154, g.25881.CDS.3965, g.25881.CDS.442, g.25881.CDS.3558, g.25881.CDS.3851, g.25881.CDS.1830, g.25881.CDS.4317, g.25881.CDS.3398, g.25881.CDS.1033, 1259823.3.1335.peg, 1259823.3.1334_49.peg, 1259823.3.3551_52.peg, 1259823.3.3552_49.peg